A KEGG organism pathway
Organism: Bifidobacterium breve NCFB 2258 (Prokaryotes > Bacteria > Actinomycetota > Bifidobacterium)
Projected from a reference pathway through KEGG orthologs, so not all of it need apply to this organism.

[Reactions]
Ammonia => L-Glutamine. ATP + L-Glutamate + Ammonia <=> ADP + Orthophosphate + L-Glutamine (R00253, EC 6.3.1.2). Catalysed by glutamine synthetase: B2258_1254, B2258_0638.
L-Glutamate <=> Ammonia. L-Glutamate + NADP+ + H2O <=> 2-Oxoglutarate + Ammonia + NADPH + H+ (R00248, EC 1.4.1.13, 1.4.1.4). Catalysed by glutamate dehydrogenase (NADP+): B2258_0013; glutamate synthase (NADPH) large chain: B2258_0902; glutamate synthase (NADPH) small chain: B2258_0903.
L-Glutamine => L-Glutamate. 2 L-Glutamate + NADP+ <=> L-Glutamine + 2-Oxoglutarate + NADPH + H+ (R00114, EC 1.4.1.13). Catalysed by glutamate synthase (NADPH) large chain: B2258_0902; glutamate synthase (NADPH) small chain: B2258_0903.
CO2 => HCO3-. HCO3- + H+ <=> CO2 + H2O (R10092, EC 4.2.1.1). Catalysed by carbonic anhydrase: B2258_0021.

This pathway is Nitrogen metabolism - Bifidobacterium breve NCFB 2258.
KEGG pathway bbrn00910
Class: Metabolism > Energy metabolism
